Selenocompound metabolism in Rothia dentocariosa ATCC 17931
Subsystem of 762948.4 (emmamglass/Bacterial_Pathogens_GENRE_Database), a genome-scale metabolic model of Rothia dentocariosa ATCC 17931. It holds 9 reactions and 20 genes.
The model file names no subsystems; reactions are grouped by the subsystem or pathway that their identifiers have in BiGG, VMH, KEGG or MetaCyc, so a group may be only a fragment of its pathway.
Identifiers like rdn:HMPREF0733_11444 are KEGG genes, often of other species, which seem to stand in for this genome's matching genes.

reaction | equation | compartment | EC | gene rule | PMID
CHLREDRAFT_179884 aminotransferase-like protein [SP:A8JGE3_CHLRE] | Selenocysteine + AH2 <=> L-Alanine + Selenide + A | cytosol | 4.4.1.16 | cuj:CUL131002_1183c or rdn:HMPREF0733_11444 or rvi:RVIR1_05940 | -
Hydrogen selenide:NADP+ oxidoreductase | Selenite + 3 NADPH + 4 H+ <=> 3 H2O + 3 NADP + Selenide | cytosol | 1.8.1.-, 1.8.1.9 | req:REQ_25220 or bprs:CK3_07190 or psim:KR76_26690 or rdn:HMPREF0733_10913 | -
Selenide,Water Dikinase | H2O + ATP + Selenide <=> Selenophosphate + Phosphate + AMP + H+ | cytosol | 2.7.9.3 | axe:P40_06740 | -
methaneselenol:NADP+ oxidoreductase | Methylselenic acid + 2 NADPH + 3 H+ <=> Methaneselenol + 2 H2O + 2 NADP | cytosol | 1.8.1.9 | req:REQ_25220 or bprs:CK3_07190 or psim:KR76_26690 or rdn:HMPREF0733_10913 | -
O-phosphorylhomoserine phosphate-lyase (adding selenocysteine) | O-Phosphorylhomoserine + Selenocysteine <=> Selenocystathionine + Phosphate | cytosol | 2.5.1.48 | rdn:HMPREF0733_11261 | -
Selenocystathionine L-homocysteine-lyase (deaminating) | H2O + Selenocystathionine <=> NH3 + Pyruvate + Selenohomocysteine | cytosol | 4.4.1.8 | fpe:Ferpe_0257 or fia:NA23_01565 | -
5-methyltetrahydropteroyltri-L-glutamate:L-selenohomocysteine Se-methyltransferase | Selenohomocysteine + 5-Methyltetrahydropteroyltri-L-glutamate <=> Tetrahydropteroyltri-L-glutamate + Selenomethionine | cytosol | 2.1.1.13, 2.1.1.14 | rdn:HMPREF0733_11051 or gry:D7I44_01340 | -
Selenomethionine:tRNAMet ligase (AMP-forming) | ATP + 2 H+ + Selenomethionine + tRNA(Met) <=> Selenomethionyl-tRNA(Met) + PPi + AMP | cytosol | 6.1.1.10 | rdn:HMPREF0733_12196 | -
ATP:selenate adenylyltransferase | Selenate + ATP <=> PPi + Adenylylselenate | cytosol | 2.7.7.4 | brk:CWS35_01960 or brc:BCCGELA001_32535 or nio:NITINOP_1277 or lagg:B0E33_03325 or psim:KR76_22530 or pmob:HG718_01310 | -